# Fatty acid metabolism - Bombilactobacillus bombi
KEGG pathway lbm01212
Organism: Bombilactobacillus bombi (Prokaryotes > Bacteria > Bacilli > Bombilactobacillus)
Projected from a reference pathway through KEGG orthologs, so not all of it need apply to this organism.
Only part of this genome's gene assignments is listed here.
Class: Pathway map

Reactions:
- Acetoacetyl-[acp] => (3R)-3-Hydroxybutanoyl-[acyl-carrier protein]. (3R)-3-Hydroxybutanoyl-[acyl-carrier protein] + NADP+ <=> Acetoacetyl-[acp] + NADPH + H+ (R04533, EC 1.1.1.100). Catalysed by 3-oxoacyl-[acyl-carrier protein] reductase: DS830_04770, DS830_04790.
- But-2-enoyl-[acyl-carrier protein] => Butyryl-[acp]. Butyryl-[acp] + NAD+ <=> But-2-enoyl-[acyl-carrier protein] + NADH + H+ (R04429, EC 1.3.1.9). Catalysed by enoyl-[acyl-carrier protein] reductase II: DS830_05825, DS830_07945.
- 3-Oxohexanoyl-[acp] => (3R)-3-Hydroxyhexanoyl-[acyl-carrier protein]. (3R)-3-Hydroxyhexanoyl-[acyl-carrier protein] + NADP+ <=> 3-Oxohexanoyl-[acp] + NADPH + H+ (R04953, EC 1.1.1.100). Catalysed by 3-oxoacyl-[acyl-carrier protein] reductase: DS830_04770, DS830_04790.
- trans-Hex-2-enoyl-[acp] => Hexanoyl-[acp]. Hexanoyl-[acp] + NAD+ <=> trans-Hex-2-enoyl-[acp] + NADH + H+ (R04955, EC 1.3.1.9). Catalysed by enoyl-[acyl-carrier protein] reductase II: DS830_05825, DS830_07945.
- 3-Oxooctanoyl-[acp] => (3R)-3-Hydroxyoctanoyl-[acyl-carrier protein]. (3R)-3-Hydroxyoctanoyl-[acyl-carrier protein] + NADP+ <=> 3-Oxooctanoyl-[acp] + NADPH + H+ (R04536, EC 1.1.1.100). Catalysed by 3-oxoacyl-[acyl-carrier protein] reductase: DS830_04770, DS830_04790.
- trans-Oct-2-enoyl-[acp] => Octanoyl-[acp]. Octanoyl-[acp] + NAD+ <=> trans-Oct-2-enoyl-[acp] + NADH + H+ (R04958, EC 1.3.1.9). Catalysed by enoyl-[acyl-carrier protein] reductase II: DS830_05825, DS830_07945.
- 3-Oxodecanoyl-[acp] => (3R)-3-Hydroxydecanoyl-[acyl-carrier protein]. (3R)-3-Hydroxydecanoyl-[acyl-carrier protein] + NADP+ <=> 3-Oxodecanoyl-[acp] + NADPH (R04534, EC 1.1.1.100). Catalysed by 3-oxoacyl-[acyl-carrier protein] reductase: DS830_04770, DS830_04790.
- trans-Dec-2-enoyl-[acp] => Decanoyl-[acp]. Decanoyl-[acp] + NAD+ <=> trans-Dec-2-enoyl-[acp] + NADH + H+ (R04961, EC 1.3.1.9). Catalysed by enoyl-[acyl-carrier protein] reductase II: DS830_05825, DS830_07945.
- 3-Oxododecanoyl-[acp] => (3R)-3-Hydroxydodecanoyl-[acyl-carrier protein]. (3R)-3-Hydroxydodecanoyl-[acyl-carrier protein] + NADP+ <=> 3-Oxododecanoyl-[acp] + NADPH + H+ (R04964, EC 1.1.1.100). Catalysed by 3-oxoacyl-[acyl-carrier protein] reductase: DS830_04770, DS830_04790.
- trans-Dodec-2-enoyl-[acp] => Dodecanoyl-[acyl-carrier protein]. Dodecanoyl-[acyl-carrier protein] + NAD+ <=> trans-Dodec-2-enoyl-[acp] + NADH + H+ (R04724, EC 1.3.1.9). Catalysed by enoyl-[acyl-carrier protein] reductase II: DS830_05825, DS830_07945.
- 3-Oxotetradecanoyl-[acp] => (3R)-3-Hydroxytetradecanoyl-[acyl-carrier protein]. (3R)-3-Hydroxytetradecanoyl-[acyl-carrier protein] + NADP+ <=> 3-Oxotetradecanoyl-[acp] + NADPH + H+ (R04566, EC 1.1.1.100). Catalysed by 3-oxoacyl-[acyl-carrier protein] reductase: DS830_04770, DS830_04790.
- trans-Tetradec-2-enoyl-[acp] => Tetradecanoyl-[acp]. Tetradecanoyl-[acp] + NAD+ <=> trans-Tetradec-2-enoyl-[acp] + NADH + H+ (R04966, EC 1.3.1.9). Catalysed by enoyl-[acyl-carrier protein] reductase II: DS830_05825, DS830_07945.
- 3-Oxohexadecanoyl-[acp] => (3R)-3-Hydroxypalmitoyl-[acyl-carrier protein]. (3R)-3-Hydroxypalmitoyl-[acyl-carrier protein] + NADP+ <=> 3-Oxohexadecanoyl-[acp] + NADPH + H+ (R04543, EC 1.1.1.100). Catalysed by 3-oxoacyl-[acyl-carrier protein] reductase: DS830_04770, DS830_04790.
- trans-Hexadec-2-enoyl-[acp] => Hexadecanoyl-[acp]. Hexadecanoyl-[acp] + NAD+ <=> trans-Hexadec-2-enoyl-[acp] + NADH + H+ (R04969, EC 1.3.1.9). Catalysed by enoyl-[acyl-carrier protein] reductase II: DS830_05825, DS830_07945.
- 3-Oxohexanoyl-CoA <=> Butanoyl-CoA + Acetyl-CoA. Acetyl-CoA + Butanoyl-CoA <=> CoA + 3-Oxohexanoyl-CoA (R01177, EC 2.3.1.9). Catalysed by acetyl-CoA C-acetyltransferase: DS830_05095.
- Acetoacetyl-CoA <=> Acetyl-CoA. 2 Acetyl-CoA <=> CoA + Acetoacetyl-CoA (R00238, EC 2.3.1.9). Catalysed by acetyl-CoA C-acetyltransferase: DS830_05095.
- 3-Oxostearoyl-[acp] => (3R)-3-Hydroxyoctadecanoyl-[acyl-carrier protein]. 3-Oxostearoyl-[acp] + NADPH + H+ <=> (3R)-3-Hydroxyoctadecanoyl-[acyl-carrier protein] + NADP+ (R07763, EC 1.1.1.100). Catalysed by 3-oxoacyl-[acyl-carrier protein] reductase: DS830_04770, DS830_04790.
- (2E)-Octadecenoyl-[acp] => Octadecanoyl-[acyl-carrier protein]. (2E)-Octadecenoyl-[acp] + NADH + H+ <=> Octadecanoyl-[acyl-carrier protein] + NAD+ (R07765, EC 1.3.1.9). Catalysed by enoyl-[acyl-carrier protein] reductase II: DS830_05825, DS830_07945.
